# Cardiolipin Biosynthesis CL(12:0/a-15:0/i-21:0/24:0) (SMP0192374)

Organism: Homo sapiens
Category: Metabolite Pathway / Metabolic

## Description
Cardiolipin (CL) is an important component of the inner mitochondrial membrane where it constitutes about 20% of the total lipid composition. It is essential for the optimal function of numerous enzymes that are involved in mitochondrial energy metabolism (Wikipedia). Cardiolipin biosynthesis occurs mainly in the mitochondria, but there also exists an alternative synthesis route for CDP-diacylglycerol that takes place in the endoplasmic reticulum. This second route may supplement this pathway. All membrane-localized enzymes are coloured dark green in the image. First, dihydroxyacetone phosphate (or glycerone phosphate) from glycolysis is used by the cytosolic enzyme glycerol-3-phosphate dehydrogenase [NAD(+)] to synthesize sn-glycerol 3-phosphate. Second, the mitochondrial outer membrane enzyme glycerol-3-phosphate acyltransferase esterifies an acyl-group to the sn-1 position of sn-glycerol 3-phosphate to form 1-acyl-sn-glycerol 3-phosphate (lysophosphatidic acid or LPA). Third, the enzyme 1-acyl-sn-glycerol-3-phosphate acyltransferase converts LPA into phosphatidic acid (PA or 1,2-diacyl-sn-glycerol 3-phosphate) by esterifying an acyl-group to the sn-2 position of the glycerol backbone. PA is then transferred to the inner mitochondrial membrane to continue cardiolipin synthesis. Fourth, magnesium-dependent phosphatidate cytidylyltransferase catalyzes the conversion of PA into CDP-diacylglycerol. Fifth, CDP-diacylglycerol--glycerol-3-phosphate 3-phosphatidyltransferase synthesizes phosphatidylglycerophosphate (PGP). Sixth, phosphatidylglycerophosphatase and protein-tyrosine phosphatase dephosphorylates PGP to form phosphatidylglycerol (PG). Last, cardiolipin synthase catalyzes the synthesis of cardiolipin by transferring a phosphatidyl group from a second CDP-diacylglycerol to PG. It requires a divalent metal cation cofactor.

## References
PMID 16678169, PMID 21173190, PMID 22409430, PMID 18238778, PMID 16460752, PMID 24549054, PMID 7772607, PMID 14702039, PMID 17974005